A KEGG organism pathway
Organism: Aeromonas hydrophila ML09-119 (Prokaryotes > Bacteria > other Gammaproteobacteria > Aeromonas)
Derived from the reference map by orthology, which does not show that the pathway is active here.

Reactions:
  L-Glutamate => L-Glutamyl 5-phosphate. ATP + L-Glutamate <=> ADP + L-Glutamyl 5-phosphate (R00239, EC 2.7.2.11). Catalysed by glutamate 5-kinase: AHML_18250.
  L-Glutamyl 5-phosphate => L-Glutamate 5-semialdehyde. L-Glutamate 5-semialdehyde + Orthophosphate + NADP+ <=> L-Glutamyl 5-phosphate + NADPH + H+ (R03313, EC 1.2.1.41). Catalysed by glutamate-5-semialdehyde dehydrogenase: proA (AHML_18245).

This pathway is Carbapenem biosynthesis - Aeromonas hydrophila ML09-119.
KEGG pathway ahy00332
Class: Metabolism > Biosynthesis of other secondary metabolites
